One subsystem of filtered-Reactions.tbl (DriesClose/Validation-PaRMMoSaHN), a genome-scale metabolic model of an organism or community that the file does not name: 7 reactions and 6 genes.

reaction | equation | compartment | EC | gene rule | PMID
ATP:acetate phosphotransferase | ATP + Acetate <=> ADP + Acetylphosphate | cytosol | 2.7.2.1 | HFBJIN_06555 | -
Formate:tetrahydrofolate ligase (ADP-forming) | ATP + Formate + Tetrahydrofolate => Phosphate + ADP + 10-Formyltetrahydrofolate | cytosol | 6.3.4.3 | HFBJIN_00610 | -
5,10-Methenyltetrahydrofolate 5-hydrolase(decyclizing) | H2O + 5-10-Methenyltetrahydrofolate <=> H+ + 10-Formyltetrahydrofolate | cytosol | 3.5.4.9 | HFBJIN_08775 | -
5,10-methylenetetrahydrofolate:NADP+ oxidoreductase | NADP + 5-10-Methylenetetrahydrofolate <=> NADPH + 5-10-Methenyltetrahydrofolate | cytosol | 1.5.1.5 | HFBJIN_08775 | -
pyruvate ferredoxin oxidoreductase | H+ + CO2 + Acetyl-CoA + 2 Reducedferredoxin <=> Pyruvate + CoA + 2 Oxidizedferredoxin | cytosol | 1.2.7.1, 1.2.7.2 | HFBJIN_07865 or HFBJIN_09570 or HFBJIN_22190 | -
PDH2 | 2 H+ + Pyruvate + CoA + FMN => CO2 + Acetyl-CoA + FMNH2 | cytosol | 1.2.7.1, 1.2.7.2 | HFBJIN_07865 or HFBJIN_09570 or HFBJIN_22190 | -
2-oxobutanoate:ferredoxin 2-oxidoreductase (CoA-propionylating) | CoA + 2-Oxobutyrate + 2 Oxidizedferredoxin => H+ + CO2 + Propionyl-CoA + 2 Reducedferredoxin | cytosol | 1.2.7.1, 1.2.7.2 | HFBJIN_07865 or HFBJIN_09570 or HFBJIN_22190 | -

Subsystem: reductive glycine pathway of autotrophic CO2 fixation